A KEGG organism pathway
Organism: Pedobacter heparinus (Prokaryotes > Bacteria > Bacteroidota > Pedobacter)
The steps and any description are KEGG's general ones. This genome's genes are matched to them by orthology.

Reaction sequence 1 (genes listed for only part of it)
(1) Sulfate => Adenylyl sulfate. ATP + Sulfate <=> Diphosphate + Adenylyl sulfate (R00529, EC 2.7.7.4). Catalysed by sulfate adenylyltransferase subunit 1: Phep_3087; sulfate adenylyltransferase subunit 2: Phep_3088.
(2) Adenylyl sulfate => 3'-Phosphoadenylyl sulfate. Reaction R00509. No gene is listed for this step.
(3) 3'-Phosphoadenylyl sulfate => Sulfite. Thioredoxin + 3'-Phosphoadenylyl sulfate <=> Thioredoxin disulfide + Sulfite + Adenosine 3',5'-bisphosphate (R02021, EC 1.8.4.8). Catalysed by phosphoadenosine phosphosulfate reductase: Phep_3089.
(4) Sulfite => Hydrogen sulfide. Hydrogen sulfide + 6 Oxidized ferredoxin + 3 H2O <=> Sulfite + 6 Reduced ferredoxin + 6 H+ (R00859, EC 1.8.7.1). Catalysed by sulfite reductase (ferredoxin): Phep_3092.

Further reactions
  Hydrogen sulfide => L-Cysteine. O-Acetyl-L-serine + Hydrogen sulfide <=> L-Cysteine + Acetate (R00897, EC 2.5.1.47). Catalysed by cysteine synthase: Phep_1609.

Name of this pathway: Sulfur cycle - Pedobacter heparinus
KEGG pathway phe01320
Class: Pathway map

Modules complete in this genome
  Cysteine biosynthesis, serine => cysteine (M00021)
